Atrazine degradation in Thermococcus sp. (strain CGMCC 1.5172 / 4557)
Subsystem of Path2Models BMID000000140922, a genome-scale metabolic model of Thermococcus sp. (strain CGMCC 1.5172 / 4557). It holds 2 reactions and 3 genes.
The model assigns no subsystems; reactions are grouped by the KEGG pathway of their KEGG reaction, so a group may be only a fragment of its pathway. Arrows are two-way because the pipeline did not curate directions.

1. urea-1-carboxylate amidohydrolase (MNXR681_i), EC 3.5.1.54
   3 H(+) + urea-1-carboxylate + H2O <=> 2 CO(2) + 2 NH4(+)  (intracellular)
   Genes: MetaCyc_GHEX_2099_MONOMER or MetaCyc_GHEX_2100_MONOMER

2. R05572 (MNXR16201_i), EC 3.8.1.-
   H2O + deisopropylatrazine <=> H(+) + Cl(-) + 4-amino-6-(ethylamino)-1,3,5-triazin-2-ol  (intracellular)
   Genes: MetaCyc_GHEX_1449_MONOMER